One subsystem of SRR22360817_bin.3 (ParkinsonLab/Chicken_microbiome), a genome-scale metabolic model of an organism or community that the file does not name: 10 reactions and 10 genes.
The model file names no subsystems; reactions are grouped by the subsystem or pathway that their identifiers have in BiGG, VMH, KEGG or MetaCyc, so a group may be only a fragment of its pathway.

reaction | equation | compartment | EC | gene rule | PMID
L-Arginine:tRNA(Arg) ligase (AMP-forming) | ATP + L-Arginine + tRNA(Arg) ⇌ PPi + H+ + AMP + L-Arginyl-tRNA | cytosol | 6.1.1.19 | k141_152957_192_1895 | -
L-Asparagine:tRNA(Asn) ligase (AMP-forming) | ATP + tRNA(Asn) + L-Asparagine ⇌ PPi + H+ + AMP + Asn-tRNA(Asn) | cytosol | 6.1.1.22 | k141_51295_2784_1405 | -
L-Histidine:tRNA(His) ligase (AMP-forming) | ATP + L-Histidine + tRNA(His) ⇌ PPi + H+ + AMP + L-Histidyl-tRNA(His) | cytosol | 6.1.1.21 | k141_75428_853_2115 | -
L-Methionine:tRNAMet ligase (AMP-forming) | ATP + L-Methionine + tRNA(Met) ⇌ PPi + H+ + AMP + L-Methionyl-tRNA | cytosol | 6.1.1.10 | k141_197709_419_1852 | -
L-Proline:tRNA(Pro) ligase (AMP-forming) | ATP + L-Proline + tRNA(Pro) ⇌ PPi + 2 H+ + AMP + L-Prolyl-tRNA(Pro) | cytosol | 6.1.1.15 | k141_67387_2501_1290 | -
L-Threonine:tRNA(Thr) ligase (AMP-forming) | ATP + L-Threonine + tRNA(Thr) ⇌ PPi + 2 H+ + AMP + L-Threonyl-tRNA(Thr) | cytosol | 6.1.1.3 | k141_104867_1469_3367 | -
L-Tryptophan -tRNA(Trp) ligase (AMP-forming) | ATP + L-Tryptophan + tRNA(Trp) → PPi + H+ + AMP + L-Tryptophanyl-tRNA(Trp) | cytosol | 6.1.1.2 | k141_37452_3713_4699 | -
L-Aspartate:tRNA(Asp) ligase (AMP-forming) | ATP + L-Aspartate + tRNA(Asp) ⇌ PPi + H+ + AMP + L-Aspartyl-tRNA(Asp) | cytosol | 6.1.1.23 | k141_79236_2652_4133 | -
L-Glutamate:tRNA(Glu) ligase (AMP-forming) | ATP + L-Glutamate + tRNA-Glu → PPi + H+ + AMP + L-Glutamyl-tRNA-Glu | cytosol | 6.1.1.17 | k141_68595_5_1327 | -
Lysyl-tRNA synthetase | ATP + L-Lysine + tRNA(Lys) ⇌ PPi + H+ + AMP + L-Lysine-tRNA (Lys) | cytosol | 6.1.1.6 | k141_51501_10608_11957 | -

Genes: k141_152957_192_1895, k141_51295_2784_1405, k141_75428_853_2115, k141_197709_419_1852, k141_67387_2501_1290, k141_104867_1469_3367, k141_37452_3713_4699, k141_79236_2652_4133, k141_68595_5_1327, k141_51501_10608_11957

Subsystem: tRNA charging